Citrate cycle (TCA cycle) in Paraglaciecola sp. T6c
Subsystem of KBase model GCF_000014225.1, a genome-scale metabolic model of Paraglaciecola sp. T6c. It holds 12 reactions and 13 genes.
The model file names no subsystems; reactions are grouped by the subsystem or pathway that their identifiers have in BiGG, VMH, KEGG or MetaCyc, so a group may be only a fragment of its pathway.

1. (S)-malate:NAD+ oxidoreductase, EC 1.1.1.299, 1.1.1.37
   NAD + L-Malate <-> NADH + Oxaloacetate + H+  (cytosol)
   Genes: PATL_RS02775

2. acetyl-CoA:oxaloacetate C-acetyltransferase (thioester-hydrolysing), EC 2.3.3.1, 2.3.3.16, 2.3.3.3
   H2O + Acetyl-CoA + Oxaloacetate -> CoA + H+ + Citrate  (cytosol)
   Genes: PATL_RS09150

3. citrate hydro-lyase (cis-aconitate-forming), EC 4.2.1.3, 4.2.1.4
   Citrate <-> H2O + cis-Aconitate  (cytosol)
   Genes: PATL_RS17570 or PATL_RS06540

4. isocitrate hydro-lyase (cis-aconitate-forming), EC 4.2.1.3
   Isocitrate <-> H2O + cis-Aconitate  (cytosol)
   Genes: PATL_RS17570 or PATL_RS06540

5. Succinate:CoA ligase (ADP-forming), EC 6.2.1.5
   ATP + CoA + Succinate <-> ADP + Phosphate + Succinyl-CoA  (cytosol)
   Genes: PATL_RS09190 and PATL_RS04665 and PATL_RS09185

6. succinyl-CoA:enzyme N6-(dihydrolipoyl)lysine S-succinyltransferase, EC 2.3.1.61
   Succinyl-CoA + Dihydrolipoamide <-> CoA + S-Succinyldihydrolipoamide  (cytosol)
   Genes: PATL_RS09180

7. 3-Carboxy-1-hydroxypropyl-ThPP:lipoamde, EC 1.2.4.2
   Lipoamide + 3-Carboxy-1-hydroxypropyl-ThPP <-> TPP + S-Succinyldihydrolipoamide  (cytosol)
   Genes: PATL_RS09175

8. 2-Oxoglutarate:Thiamin diphosphate 2-oxidoreductase(decarboxylating, EC 1.2.4.2
   2-Oxoglutarate + TPP + H+ -> CO2 + 3-Carboxy-1-hydroxypropyl-ThPP  (cytosol)
   Genes: PATL_RS09175

9. Isocitrate:NAD+ oxidoreductase (decarboxylating), EC 1.1.1.286, 1.1.1.41
   NAD + Isocitrate -> NADH + CO2 + 2-Oxoglutarate  (cytosol)
   Genes: PATL_RS16405

10. (S)-malate hydro-lyase (fumarate-forming), EC 4.2.1.2
   L-Malate <-> H2O + Fumarate  (cytosol)
   Genes: PATL_RS08325 or PATL_RS10495

11. Isocitrate:NADP+ oxidoreductase (decarboxylating), EC 1.1.1.42
   NADP + Isocitrate <-> NADPH + H+ + Oxalosuccinate  (cytosol)
   Genes: PATL_RS12135

12. oxalosuccinate carboxy-lyase (2-oxoglutarate-forming), EC 1.1.1.42, 4.1.1.-
   H+ + Oxalosuccinate -> CO2 + 2-Oxoglutarate  (cytosol)
   Genes: PATL_RS12135

Genes: PATL_RS12135, PATL_RS09175, PATL_RS09180, PATL_RS02775, PATL_RS09190, PATL_RS04665, PATL_RS09185, PATL_RS16405, PATL_RS08325, PATL_RS10495, PATL_RS17570, PATL_RS06540, PATL_RS09150